Carbon fixation pathways in prokaryotes in Mycoplasma hyorhinis GDL-1
Subsystem of Path2Models BMID000000141992, a genome-scale metabolic model of Mycoplasma hyorhinis GDL-1. It holds 8 reactions and 11 genes.
The model assigns no subsystems; reactions are grouped by the KEGG pathway of their KEGG reaction, so a group may be only a fragment of its pathway. Arrows are two-way because the pipeline did not curate directions.

1. acetyl-CoA:phosphate acetyltransferase (MNXR4502_i), EC 2.3.1.8
   CoA + acetyl phosphate(2-) <-> acetyl-CoA(4-) + phosphate  (intracellular)
   Genes: MYM_0281 or MetaCyc_GJVH_281_MONOMER

2. pyruvate:ferredoxin 2-oxidoreductase (CoA-acetylating) (MNXR56605_i), EC 1.2.7.-, 1.2.7.1
   H(+) + CO(2) + reduced ferredoxin + acetyl-CoA(4-) <-> CoA + oxidized ferredoxin + pyruvate  (intracellular)
   Genes: MYM_0009 or MYM_0543 or MYM_0544 or MYM_0545 or MYM_0546

3. 2-oxoglutarate:ferredoxin oxidoreductase (decarboxylating) (MNXR3972_i), EC 1.2.7.3
   2 H(+) + CO(2) + 2 reduced ferredoxin + succinyl-CoA(5-) <-> CoA + 2 oxidized ferredoxin + 2-oxoglutarate  (intracellular)
   Genes: MYM_0009 or MYM_0543

4. ATP:pyruvate,water phosphotransferase (MNXR4414_i), EC 2.7.9.2
   H2O + pyruvate + ATP <-> 2 H(+) + AMP + phosphoenolpyruvate + phosphate  (intracellular)
   Genes: MYM_0534 or MetaCyc_GJVH_503_MONOMER

5. ATP:acetate phosphotransferase (MNXR390_i), EC 2.7.2.1, 2.7.2.15
   acetyl phosphate(2-) + ADP <-> acetate + ATP  (intracellular)
   Genes: MYM_0280 or MetaCyc_GJVH_280_MONOMER

6. (S)-malate:NAD+ oxidoreductase (MNXR3464_i), EC 1.1.1.299, 1.1.1.37, 1.1.1.38
   H(+) + NADH(2-) + oxaloacetate <-> NAD(+) + (S)-malate  (intracellular)

7. (S)-malate hydro-lyase (fumarate-forming) (MNXR2338_i), EC 4.2.1.2
   H2O + fumarate(2-) <-> (S)-malate  (intracellular)

8. citrate hydro-lyase (cis-aconitate-forming) (MNXR443_i), EC 4.2.1.3, 4.2.1.4
   H2O + cis-aconitate(3-) <-> citrate  (intracellular)